Citrate cycle (TCA cycle) in Escherichia coli O111:H- (strain 11128 / EHEC)
Subsystem of Path2Models BMID000000141459, a genome-scale metabolic model of Escherichia coli O111:H- (strain 11128 / EHEC). It holds 25 reactions and 47 genes.
The model assigns no subsystems; reactions are grouped by the KEGG pathway of their KEGG reaction, so a group may be only a fragment of its pathway. Arrows are two-way because the pipeline did not curate directions.

reaction | equation | compartment | EC | gene rule | PMID
MNXR5404_i: oxalosuccinate carboxy-lyase (2-oxoglutarate-forming) | H(+) + oxalatosuccinate(3-) ⇌ CO(2) + 2-oxoglutarate | intracellular | 1.1.1.41, 1.1.1.42, 4.1.1.- | ECO111_1484 | -
MNXR59171_i: R00621 | 2 H(+) + 2-oxoglutarate + Thiamine diphosphate ⇌ CO(2) + 3-Carboxy-1-hydroxypropyl-ThPP | intracellular | 1.2.4.2 | ECO111_0742 or ECO111_0117 or ECO111_0743 | -
MNXR59473_i: R03316 | [Dihydrolipoyllysine-residue succinyltransferase] S-succinyldihydrolipoyllysine + Thiamine diphosphate ⇌ 3-Carboxy-1-hydroxypropyl-ThPP + Enzyme N6-(lipoyl)lysine | intracellular | 1.2.4.2 | ECO111_0742 or ECO111_0117 or ECO111_0743 | -
MNXR59470_i: R03270 | H(+) + [Dihydrolipoyllysine-residue acetyltransferase] S-acetyldihydrolipoyllysine + Thiamine diphosphate ⇌ 2-Hydroxyethyl-ThPP + Enzyme N6-(lipoyl)lysine | intracellular | 1.2.4.1 | ECO111_0115 or ECO111_0116 or ECO111_0117 | -
MNXR59103_i: pyruvate:thiamin diphosphate acetaldehydetransferase (decarboxylating) | H(+) + H(+) + pyruvate + Thiamine diphosphate ⇌ CO(2) + 2-Hydroxyethyl-ThPP | intracellular | 1.2.4.1, 2.2.1.6, 4.1.1.1 | ECO111_0115 or ECO111_0080 or ECO111_0081 or ECO111_4494 or ECO111_4495 or ECO111_4594 or ECO111_4595 or ECO111_0116 or ECO111_0117 or MetaCyc_GJCW_970_MONOMER | -
MNXR4383_i: ATP:oxaloacetate carboxy-lyase (transphosphorylating;phosphoenolpyruvate-forming) | CO(2) + ADP + phosphoenolpyruvate ⇌ ATP + oxaloacetate | intracellular | 4.1.1.49 | ECO111_4212 or ECO111_4781 or MetaCyc_GJCW_4362_MONOMER or MetaCyc_GJCW_4955_MONOMER | -
MNXR1298_i: acetyl-CoA:oxaloacetate C-acetyltransferase (thioester-hydrolysing) | H2O + acetyl-CoA(4-) + oxaloacetate ⇌ H(+) + CoA + citrate | intracellular | 2.3.3.1, 2.3.3.3, 4.1.3.7 | ECO111_0737 or ECO111_0646 or ECO111_0647 or ECO111_0648 or MetaCyc_GJCW_758_MONOMER | -
MNXR443_i: citrate hydro-lyase (cis-aconitate-forming) | H2O + cis-aconitate(3-) ⇌ citrate | intracellular | 4.2.1.3, 4.2.1.4 | ECO111_0119 or ECO111_0782 or ECO111_1657 or MetaCyc_GJCW_120_MONOMER or MetaCyc_GJCW_1708_MONOMER | -
MNXR389_i: acetyl-CoA:oxaloacetate C-acetyltransferase [(pro-S)-carboxymethyl-forming, ADP-phosphorylating] | CoA + citrate + ATP ⇌ acetyl-CoA(4-) + oxaloacetate + ADP + phosphate | intracellular | 2.3.3.8, 4.1.3.6 | ECO111_0737 or ECO111_0646 or ECO111_0647 or ECO111_0648 | -
MNXR15075_i: acetyl-CoA:enzyme N6-(dihydrolipoyl)lysine S-acetyltransferase | dihydrolipoylprotein + acetyl-CoA(4-) ⇌ CoA + [Dihydrolipoyllysine-residue acetyltransferase] S-acetyldihydrolipoyllysine | intracellular | 2.3.1.12 | ECO111_0116 or ECO111_0115 or ECO111_0117 | -
MNXR56605_i: pyruvate:ferredoxin 2-oxidoreductase (CoA-acetylating) | H(+) + CO(2) + reduced ferredoxin + acetyl-CoA(4-) ⇌ CoA + oxidized ferredoxin + pyruvate | intracellular | 1.2.7.-, 1.2.7.1 | ECO111_0115 or ECO111_0116 or ECO111_0117 or ECO111_0891 or ECO111_0971 or ECO111_3938 or ECO111_4776 or ECO111_1770 | -
MNXR3972_i: 2-oxoglutarate:ferredoxin oxidoreductase (decarboxylating) | 2 H(+) + CO(2) + 2 reduced ferredoxin + succinyl-CoA(5-) ⇌ CoA + 2 oxidized ferredoxin + 2-oxoglutarate | intracellular | 1.2.7.3 | ECO111_0117 or ECO111_0742 or ECO111_0743 | -
MNXR31728_i: Isocitrate:NAD+ oxidoreductase (decarboxylating) | NAD(+) + isocitrate(3-) ⇌ NADH(2-) + CO(2) + 2-oxoglutarate | intracellular | 1.1.1.286, 1.1.1.41 | ECO111_1484 | -
MNXR55831_i: GTP:oxaloacetate carboxy-lyase (adding GTP;phosphoenolpyruvate-forming) | H(+) + oxaloacetate + GTP ⇌ CO(2) + GDP(2-) + phosphoenolpyruvate | intracellular | 4.1.1.32 | ECO111_4212 or ECO111_4781 or MetaCyc_GJCW_4362_MONOMER or MetaCyc_GJCW_4955_MONOMER | -
MNXR57656_i: ITP:oxaloacetate carboxy-lyase (adding ITP; phosphoenolpyruvate-forming) | H(+) + CO(2) + phosphoenolpyruvate + IDP ⇌ ITP(3-) + oxaloacetate | intracellular | 4.1.1.32, 4.1.1.49 | ECO111_4212 or ECO111_4781 | -
MNXR59181_i: Succinate:CoA ligase (IDP-forming) | H(+) + phosphate + IDP + succinyl-CoA(5-) ⇌ CoA + succinate(2-) + ITP(3-) | intracellular | 6.2.1.4 | ECO111_0744 or ECO111_0745 | -
MNXR4958_i: Succinate:CoA ligase (ADP-forming) | ADP + phosphate + succinyl-CoA(5-) ⇌ CoA + succinate(2-) + ATP | intracellular | 6.2.1.4, 6.2.1.5 | ECO111_0744 or ECO111_0745 | -
MNXR55927_i: Succinate:CoA ligase (GDP-forming) | H(+) + CoA + succinate(2-) + GTP ⇌ GDP(2-) + phosphate + succinyl-CoA(5-) | intracellular | 6.2.1.4 | ECO111_0744 or ECO111_0745 | -
MNXR15076_i: succinyl-CoA:enzyme N6-(dihydrolipoyl)lysine S-succinyltransferase | dihydrolipoylprotein + succinyl-CoA(5-) ⇌ CoA + [Dihydrolipoyllysine-residue succinyltransferase] S-succinyldihydrolipoyllysine | intracellular | 2.3.1.61 | ECO111_0743 or ECO111_0117 or ECO111_0742 | -
MNXR35686_i: Succinate:ubiquinone oxidoreductase | succinate(2-) + Ubiquinone ⇌ Ubiquinol + fumarate(2-) | intracellular | 1.3.5.1 | ECO111_0738 or ECO111_0739 or ECO111_0740 or ECO111_0741 or ECO111_5057 or ECO111_5058 or ECO111_5059 or ECO111_5060 | -
MNXR2338_i: (S)-malate hydro-lyase (fumarate-forming) | H2O + fumarate(2-) ⇌ (S)-malate | intracellular | 4.2.1.2 | ECO111_2080 or ECO111_2081 or ECO111_4992 or MetaCyc_GJCW_2139_MONOMER | -
MNXR3464_i: (S)-malate:NAD+ oxidoreductase | H(+) + NADH(2-) + oxaloacetate ⇌ NAD(+) + (S)-malate | intracellular | 1.1.1.299, 1.1.1.37, 1.1.1.38 | ECO111_4056 | -
MNXR60456_i: enzyme N6-(dihydrolipoyl)lysine:NAD+ oxidoreductase | H(+) + NADH(2-) + Enzyme N6-(lipoyl)lysine ⇌ dihydrolipoylprotein + NAD(+) | intracellular | 1.8.1.4 | ECO111_0117 or ECO111_0742 or ECO111_0743 or ECO111_0115 or ECO111_0116 | -
MNXR35657_i: Isocitrate:NADP+ oxidoreductase | H(+) + oxalatosuccinate(3-) + NADPH ⇌ NADP(+) + isocitrate(3-) | intracellular | 1.1.1.42 | ECO111_1484 | -
MNXR30609_i: isocitrate hydro-lyase (cis-aconitate-forming) | H2O + cis-aconitate(3-) ⇌ isocitrate(3-) | intracellular | 4.2.1.3 | ECO111_0119 or ECO111_0782 or ECO111_1657 | -

Genes: ECO111_0115, ECO111_0080, ECO111_0081, ECO111_4494, ECO111_4495, ECO111_4594, ECO111_4595, ECO111_0116, ECO111_0117, MetaCyc_GJCW_970_MONOMER, ECO111_0742, ECO111_0743, ECO111_4212, ECO111_4781, MetaCyc_GJCW_4362_MONOMER, MetaCyc_GJCW_4955_MONOMER, ECO111_0744, ECO111_0745, ECO111_1484, ECO111_2080, ECO111_2081, ECO111_4992, MetaCyc_GJCW_2139_MONOMER, ECO111_0119, ECO111_0782, ECO111_1657, MetaCyc_GJCW_120_MONOMER, MetaCyc_GJCW_1708_MONOMER, ECO111_0737, ECO111_0646, ECO111_0647, ECO111_0648, MetaCyc_GJCW_758_MONOMER, ECO111_4056, ECO111_0891, ECO111_0971, ECO111_3938, ECO111_4776, ECO111_1770, ECO111_0738, ECO111_0739, ECO111_0740, ECO111_0741, ECO111_5057, ECO111_5058, ECO111_5059, ECO111_5060